# De Novo Triacylglycerol Biosynthesis TG(14:1(9Z)/18:3(9Z,12Z,15Z)/20:1(11Z)) (SMP0064556, PW065566)

Organism: Mus musculus
Category: Metabolic
Propagated by homology from PW021939

## Description
A triglyceride (TG, triacylglycerol, TAG, or triacylglyceride) is an ester derived from glycerol and three fatty acids. Triglycerides are the main constituents of body fat in humans and other animals, as well as vegetable fat. They are also present in the blood to enable the bidirectional transference of adipose fat and blood glucose from the liver, and are a major component of human skin oils (Wikipedia). De novo biosynthesis of triglycerides is also known as the phosphatidic acid pathway, and it is mainly associated with the liver and adipose tissue. All membrane-localized enzymes are coloured dark green in the image. First, dihydroxyacetone phosphate (or glycerone phosphate) from glycolysis is used by the cytosolic enzyme glycerol-3-phosphate dehydrogenase [NAD(+)] to synthesize sn-glycerol 3-phosphate. Second, the mitochondrial outer membrane enzyme glycerol-3-phosphate acyltransferase esterifies an acyl-group to the sn-1 position of sn-glycerol 3-phosphate to form 1-acyl-sn-glycerol 3-phosphate (lysophosphatidic acid or LPA). The next three steps are localized to the endoplasmic reticulum membrane. The enzyme 1-acyl-sn-glycerol-3-phosphate acyltransferase converts LPA into phosphatidic acid (1,2-diacyl-sn-glycerol 3-phosphate) by esterifying an acyl-group to the sn-2 position of the glycerol backbone. Next, magnesium-dependent phosphatidate phosphatase catalyzes the conversion of phosphatidic acid into diacylglycerol. Last, the enzyme diacylglycerol O-acyltransferase synthesizes triacylglycerol from diacylglycerol and a fatty acyl-CoA.

## Proteins
Diacylglycerol O-acyltransferase 1 (Dgat1, Q9Z2A7); Glycerol-3-phosphate acyltransferase 1, mitochondrial (Gpam, Q61586); Phosphatidate phosphatase LPIN1 (Lpin1, Q91ZP3); 1-acyl-sn-glycerol-3-phosphate acyltransferase beta (Agpat2, Q8K3K7); Glycerol-3-phosphate dehydrogenase [NAD(+)], cytoplasmic (Gpd1, P13707)

## Metabolites
Coenzyme A; DG(14:1(9Z)/18:3(9Z,12Z,15Z)/0:0); Dihydroxyacetone phosphate; Glycerol 3-phosphate; Gondoyl-CoA; Hydrogen Ion; LPA(14:1(9Z)/0:0); Myristoleoyl-CoA; NAD; NADH; PA(14:1(9Z)/18:3(9Z,12Z,15Z)); Phosphate; TG(14:1(9Z)/18:3(9Z,12Z,15Z)/20:1(11Z)); Water; alpha-Linolenoyl-CoA

## Reactions
1. NADH + Dihydroxyacetone phosphate + Hydrogen Ion => NAD + Glycerol 3-phosphate; enzyme: Glycerol-3-phosphate dehydrogenase [NAD(+)], cytoplasmic (Gpd1)
2. Myristoleoyl-CoA + Glycerol 3-phosphate => Coenzyme A + LPA(14:1(9Z)/0:0); enzyme: Glycerol-3-phosphate acyltransferase 1, mitochondrial (Gpam)
3. Transport: LPA(14:1(9Z)/0:0) [Mitochondrial Outer Membrane] => LPA(14:1(9Z)/0:0) [Endoplasmic Reticulum Membrane]
4. alpha-Linolenoyl-CoA + LPA(14:1(9Z)/0:0) => Coenzyme A + PA(14:1(9Z)/18:3(9Z,12Z,15Z)); enzyme: 1-acyl-sn-glycerol-3-phosphate acyltransferase beta (Agpat2)
5. Water + PA(14:1(9Z)/18:3(9Z,12Z,15Z)) => DG(14:1(9Z)/18:3(9Z,12Z,15Z)/0:0) + Phosphate; enzyme: Phosphatidate phosphatase LPIN1 (Lpin1)
6. DG(14:1(9Z)/18:3(9Z,12Z,15Z)/0:0) + Gondoyl-CoA => Coenzyme A + TG(14:1(9Z)/18:3(9Z,12Z,15Z)/20:1(11Z)); enzyme: Diacylglycerol O-acyltransferase 1 (Dgat1)

## Linked pathways
Glycolysis via Dihydroxyacetone phosphate

## References
PMID 8944226